One subsystem of Generated by homology with MetaCyc database (JunGeng/Microbiota-D3), a genome-scale metabolic model of Veillonella sp. oral taxon 158 str. F0412: 3 reactions and 3 genes.

1. dGMP kinase;deoxyguanylate kinase, EC 2.7.4.13, 2.7.4.12
   ATP + dGMP <=> ADP + dGDP  (system)
   Genes: WP_009351469.1

2. dGDP kinase, EC 2.7.4.6
   ATP + dGDP => ADP + dGTP  (system)
   Genes: WP_009351243.1 or WP_009352588.1

3. dADP kinase, EC 2.7.4.6
   ATP + dADP => ADP + dATP  (system)
   Genes: WP_009352588.1

Genes: WP_009351469.1, WP_009351243.1, WP_009352588.1

Subsystem: purine deoxyribonucleosides salvage